mycolate biosynthesis in an organism or community that the file does not name
Subsystem of filtered-Reactions.tbl (DriesClose/Validation-PaRMMoSaHN), a genome-scale metabolic model of an organism or community that the file does not name. It holds 51 reactions and 7 genes.

reaction | equation | compartment | EC | gene rule | PMID
rxn05322_c0: Butyryl-[acyl-carrier protein]:malonyl-CoA C-acyltransferase(decarboxylating, oxoacyl- and enoyl-reducing) | H+ + NADH + But-2-enoyl-[acyl-carrier protein] => NAD + Butyryl-ACP | cytosol | 1.3.1.9 | HFBJIN_10850 or HFBJIN_10905 | -
rxn05346_c0: butyryl-[acyl-carrier protein]:malonyl-[acyl-carrier-protein] C-acyltransferase (decarboxylating) | H+ + Butyryl-ACP + Malonyl-acyl-carrierprotein- => CO2 + 3-Oxohexanoyl-[acp] + ACP | cytosol | 2.3.1.179, 2.3.1.41 | HFBJIN_05810 or HFBJIN_05830 or HFBJIN_10905 or HFBJIN_20365 | -
rxn05337_c0: (3R)-3-Hydroxyhexanoyl-[acyl-carrier-protein]:NADP+ oxidoreductase | NADP + D-3-Hydroxyhexanoyl-[acp] <=> H+ + NADPH + 3-Oxohexanoyl-[acp] | cytosol | 2.3.1.86 | HFBJIN_10905 | -
rxn05349_c0: acetyl-CoA:[acyl-carrier-protein] S-acetyltransferase | Acetyl-CoA + ACP <=> CoA + Acetyl-ACP | cytosol | 2.3.1.180 | HFBJIN_05810 or HFBJIN_10905 | -
rxn05347_c0: Acyl-[acyl-carrier-protein]:malonyl-[acyl-carrier-protein] C-acyltransferase (decarboxylating) | H+ + Malonyl-acyl-carrierprotein- + Acetyl-ACP => CO2 + Acetoacetyl-ACP + ACP | cytosol | 2.3.1.179, 2.3.1.41 | HFBJIN_05810 or HFBJIN_05830 or HFBJIN_10905 or HFBJIN_20365 | -
rxn05339_c0: (3R)-3-Hydroxybutanoyl-[acyl-carrier protein]:NADP+ oxidoreductase | NADP + (R)-3-Hydroxybutanoyl-[acyl-carrier protein] <=> H+ + NADPH + Acetoacetyl-ACP | cytosol | 2.3.1.86 | HFBJIN_10905 | -
rxn05465_c0: Malonyl-CoA:[acyl-carrier-protein] S-malonyltransferase | Malonyl-CoA + ACP => CoA + Malonyl-acyl-carrierprotein- | cytosol | 2.3.1.86 | HFBJIN_10905 | -
rxn05343_c0: Octanoyl-[acyl-carrier protein]:malonyl-[acyl-carrier-protein] C-acyltransferase (decarboxylating) | H+ + Octanoyl-ACP + Malonyl-acyl-carrierprotein- => CO2 + 3-oxodecanoyl-acp + ACP | cytosol | 2.3.1.179, 2.3.1.41 | HFBJIN_05810 or HFBJIN_05830 or HFBJIN_10905 or HFBJIN_20365 | -
rxn05338_c0: (3R)-3-Hydroxydecanoyl-[acyl-carrier-protein]:NADP+ oxidoreductase | H+ + NADPH + 3-oxodecanoyl-acp => NADP + (R)-3-Hydroxydecanoyl-[acyl-carrier protein] | cytosol | 2.3.1.86 | HFBJIN_10905 | -
rxn05333_c0: (3R)-3-Hydroxybutanoyl-[acyl-carrier-protein] hydro-lyase | (R)-3-Hydroxydecanoyl-[acyl-carrier protein] <=> H2O + (2E)-Decenoyl-[acp] | cytosol | 2.3.1.86 | HFBJIN_10905 | -
rxn05327_c0: Decanoyl-[acyl-carrier protein]:malonyl-CoA C-acyltransferase(decarboxylating, oxoacyl- and enoyl-reducing) | H+ + NADH + (2E)-Decenoyl-[acp] => NAD + Decanoyl-ACP | cytosol | 1.3.1.9 | HFBJIN_10850 or HFBJIN_10905 | -
rxn05348_c0: Decanoyl-[acyl-carrier protein]:malonyl-[acyl-carrier-protein] C-acyltransferase (decarboxylating) | H+ + Decanoyl-ACP + Malonyl-acyl-carrierprotein- => CO2 + 3-oxododecanoyl-acp + ACP | cytosol | 2.3.1.179, 2.3.1.41 | HFBJIN_05810 or HFBJIN_05830 or HFBJIN_10905 or HFBJIN_20365 | -
rxn05340_c0: (3R)-3-Hydroxydodecanoyl-[acyl-carrier-protein]:NADP+ oxidoreductase | NADP + D-3-Hydroxydodecanoyl-[acp] <=> H+ + NADPH + 3-oxododecanoyl-acp | cytosol | 2.3.1.86 | HFBJIN_10905 | -
rxn05344_c0: Tetradecanoyl-[acyl-carrier protein]:malonyl-[acyl-carrier-protein] C-acyltransferase (decarboxylating) | H+ + Myristoyl-ACP + Malonyl-acyl-carrierprotein- => CO2 + 3-oxohexadecanoyl-acp + ACP | cytosol | 2.3.1.179, 2.3.1.41 | HFBJIN_05810 or HFBJIN_05830 or HFBJIN_10905 or HFBJIN_20365 | -
rxn05336_c0: (3R)-3-Hydroxypalmitoyl-[acyl-carrier-protein]:NADP+ oxidoreductase | NADP + R-3-hydroxypalmitoyl-acyl-carrierprotein- <=> H+ + NADPH + 3-oxohexadecanoyl-acp | cytosol | 2.3.1.86 | HFBJIN_10905 | -
rxn05345_c0: dodecanoyl-[acyl-carrier-protein]:malonyl-[acyl-carrier-protein] C-acyltransferase (decarboxylating) | H+ + Dodecanoyl-ACP + Malonyl-acyl-carrierprotein- => CO2 + 3-oxotetradecanoyl-acp + ACP | cytosol | 2.3.1.179, 2.3.1.41 | HFBJIN_05810 or HFBJIN_05830 or HFBJIN_10905 or HFBJIN_20365 | -
rxn05342_c0: (3R)-3-Hydroxytetradecanoyl-[acyl-carrier-protein]:NADP+ oxidoreductase | NADP + HMA <=> H+ + NADPH + 3-oxotetradecanoyl-acp | cytosol | 2.3.1.86 | HFBJIN_10905 | -
rxn05350_c0: hexanoyl-[acyl-carrier protein]:malonyl-[acyl-carrier-protein] C-acyltransferase (decarboxylating) | H+ + Hexanoyl-ACP + Malonyl-acyl-carrierprotein- => CO2 + 3-oxooctanoyl-acp + ACP | cytosol | 2.3.1.179, 2.3.1.41 | HFBJIN_05810 or HFBJIN_05830 or HFBJIN_10905 or HFBJIN_20365 | -
rxn05341_c0: (3R)-3-Hydroxyoctanoyl-[acyl-carrier-protein]:NADP+ oxidoreductase | NADP + (R)-3-Hydroxyoctanoyl-[acyl-carrier protein] <=> H+ + NADPH + 3-oxooctanoyl-acp | cytosol | 2.3.1.86 | HFBJIN_10905 | -
rxn07997_c0: 3-oxoacyl-[acyl-carrier-protein] synthase (n-C12:1) | H+ + Malonyl-acyl-carrierprotein- + cis-dec-3-enoyl-[acyl-carrier protein] => CO2 + ACP + 3-oxo-cis-dodec-5-enoyl-[acyl-carrier protein] | cytosol | 2.3.1.179, 2.3.1.41 | HFBJIN_05830 or HFBJIN_20365 | -
rxn07998_c0: 3-oxoacyl-[acyl-carrier-protein] synthase (n-C14:1) | H+ + Malonyl-acyl-carrierprotein- + cis-dodec-5-enoyl-[acyl-carrier protein] => CO2 + ACP + 3-oxo-cis-myristol-7-eoyl-[acyl-carrier protein] | cytosol | 2.3.1.179, 2.3.1.41 | HFBJIN_05830 or HFBJIN_20365 | -
rxn08000_c0: 3-oxoacyl-[acyl-carrier-protein] synthase (n-C16:1) | H+ + Malonyl-acyl-carrierprotein- + Tetradecenoyl-ACP => CO2 + ACP + 3-oxo-cis-palm-9-eoyl-[acyl-carrier protein] | cytosol | 2.3.1.179, 2.3.1.41 | HFBJIN_05830 or HFBJIN_20365 | -
rxn08001_c0: 3-oxoacyl-[acyl-carrier-protein] synthase (n-C18:0) | H+ + Malonyl-acyl-carrierprotein- + Palmitoyl-ACP => CO2 + ACP + 3-Oxooctadecanoyl-[acyl-carrier protein] | cytosol | 2.3.1.179, 2.3.1.41 | HFBJIN_05830 or HFBJIN_20365 | -
rxn08002_c0: 3-oxoacyl-[acyl-carrier-protein] synthase (n-C18:1) | H+ + Malonyl-acyl-carrierprotein- + Hexadecenoyl-ACP => CO2 + ACP + 3-oxo-cis-vacc-11-enoyl-[acyl-carrier protein] | cytosol | 2.3.1.179, 2.3.1.41 | HFBJIN_05830 or HFBJIN_20365 | -
rxn13667_c0: b-ketoacyl synthetase (Iso-C14:0) | 12 H+ + 8 NADPH + 4 Malonyl-acyl-carrierprotein- + Iso-C6:0 ACP => 4 H2O + 4 CO2 + 8 NADP + 4 ACP + Iso-C14:0 ACP | cytosol | 2.3.1.179, 2.3.1.41 | HFBJIN_05830 or HFBJIN_20365 | -
rxn13668_c0: b-ketoacyl synthetase (Iso-C15:0) | 12 H+ + 8 NADPH + 4 Malonyl-acyl-carrierprotein- + Iso-C7:0 ACP => 4 H2O + 4 CO2 + 8 NADP + 4 ACP + iso-C15:0 ACP | cytosol | 2.3.1.179, 2.3.1.41 | HFBJIN_05830 or HFBJIN_20365 | -
rxn13669_c0: b-ketoacyl synthetase (C15:0) | 15 H+ + 10 NADPH + 5 Malonyl-acyl-carrierprotein- + Fatty Acid (n-C5:0 ACP) => 5 H2O + 5 CO2 + 10 NADP + 5 ACP + pentadecanoyl-ACP (n-C15:0ACP) | cytosol | 2.3.1.179, 2.3.1.41 | HFBJIN_05830 or HFBJIN_20365 | -
rxn13671_c0: b-ketoacyl synthetase (Iso-C16:0) | 15 H+ + 10 NADPH + 5 Malonyl-acyl-carrierprotein- + Iso-C6:0 ACP => 5 H2O + 5 CO2 + 10 NADP + 5 ACP + Iso-C16:0 ACP | cytosol | 2.3.1.179, 2.3.1.41 | HFBJIN_05830 or HFBJIN_20365 | -
rxn13673_c0: b-ketoacyl synthetase (C17:0) | 18 H+ + 12 NADPH + 6 Malonyl-acyl-carrierprotein- + Fatty Acid (n-C5:0 ACP) => 6 H2O + 6 CO2 + 12 NADP + 6 ACP + heptadecanoyl-ACP (n-C17:0ACP) | cytosol | 2.3.1.179, 2.3.1.41 | HFBJIN_05830 or HFBJIN_20365 | -
rxn27984_c0: MALONYL-ACPDECARBOX-RXN | H+ + Malonyl-acyl-carrierprotein- => CO2 + Acetyl-ACP | cytosol | 2.3.1.179, 2.3.1.41 | HFBJIN_05830 or HFBJIN_20365 | -
rxn05324_c0: Dodecanoyl-[acyl-carrier protein]:malonyl-CoA C-acyltransferase(decarboxylating, oxoacyl- and enoyl-reducing) | H+ + NADH + (2E)-Dodecenoyl-[acp] => NAD + Dodecanoyl-ACP | cytosol | 1.3.1.9 | HFBJIN_10850 or HFBJIN_10905 | -
rxn05330_c0: (3R)-3-Hydroxybutanoyl-[acyl-carrier-protein] hydro-lyase | D-3-Hydroxyhexanoyl-[acp] <=> H2O + (2E)-Hexenoyl-[acp] | cytosol | 2.3.1.86 | HFBJIN_10905 | -
rxn05326_c0: Hexanoyl-[acyl-carrier protein]:malonyl-CoA C-acyltransferase(decarboxylating, oxoacyl- and enoyl-reducing) | H+ + NADH + (2E)-Hexenoyl-[acp] => NAD + Hexanoyl-ACP | cytosol | 1.3.1.9 | HFBJIN_10850 or HFBJIN_10905 | -
rxn05332_c0: (3R)-3-Hydroxypalmitoyl-[acyl-carrier-protein] hydro-lyase | R-3-hydroxypalmitoyl-acyl-carrierprotein- <=> H2O + (2E)-Hexadecenoyl-[acp] | cytosol | 2.3.1.86 | HFBJIN_10905 | -
rxn05328_c0: Hexadecanoyl-[acyl-carrier protein]:malonyl-CoA C-acyltransferase(decarboxylating, oxoacyl- and enoyl-reducing) | H+ + NADH + (2E)-Hexadecenoyl-[acp] => NAD + hexadecanoyl-acp | cytosol | 1.3.1.9 | HFBJIN_10850 or HFBJIN_10905 | -
rxn08392_c0: trans hexadecenoyl-[acp] reductase | H+ + NADH + (2E)-Hexadecenoyl-[acp] => NAD + Palmitoyl-ACP | cytosol | 1.3.1.9 | HFBJIN_10850 | -
rxn05334_c0: (3R)-3-Hydroxybutanoyl-[acyl-carrier-protein] hydro-lyase | (R)-3-Hydroxyoctanoyl-[acyl-carrier protein] => H2O + (2E)-Octenoyl-[acp] | cytosol | 2.3.1.86 | HFBJIN_10905 | -
rxn05325_c0: Octanoyl-[acyl-carrier protein]:malonyl-CoA C-acyltransferase(decarboxylating, oxoacyl- and enoyl-reducing) | H+ + NADH + (2E)-Octenoyl-[acp] => NAD + Octanoyl-ACP | cytosol | 1.3.1.9 | HFBJIN_10850 or HFBJIN_10905 | -
rxn05335_c0: (3R)-3-Hydroxypalmitoyl-[acyl-carrier-protein] hydro-lyase | HMA <=> H2O + (2E)-Tetradecenoyl-[acp] | cytosol | 2.3.1.86 | HFBJIN_10905 | -
rxn05323_c0: Tetradecanoyl-[acyl-carrier protein]:malonyl-CoA C-acyltransferase(decarboxylating, oxoacyl- and enoyl-reducing) | H+ + NADH + (2E)-Tetradecenoyl-[acp] => NAD + Myristoyl-ACP | cytosol | 1.3.1.9 | HFBJIN_10850 or HFBJIN_10905 | -
rxn05994_c0: acyl-[acyl-carrier-protein]:NAD+ oxidoreductase | H+ + NADH + trans-2,3-Dehydroacyl-[acyl-carrier protein] => NAD + Acyl-[acyl-carrier protein] | cytosol | 1.3.1.9 | HFBJIN_10850 | -
rxn06373_c0: S-Adenosyl-L-methionine:unsaturated-phospholipid methyltransferase (cyclizing) | S-Adenosyl-L-methionine + Phospholipid olefinic fatty acid => H+ + S-Adenosyl-homocysteine + Phospholipid cyclopropane fatty acid | cytosol | 2.1.1.79 | HFBJIN_20955 or HFBJIN_25540 | -
rxn07579_c0: rxn07579 | H+ + NADH + (2E)-Octadecenoyl-[acp] => NAD + Stearoyl-[acyl-carrier protein] | cytosol | 1.3.1.9 | HFBJIN_10850 | -
rxn08206_c0: cyclopropane fatty acid synthase (Phosphatidylethanolamine, n-C16:0) | 2 S-Adenosyl-L-methionine + phosphatidylethanolamine dihexadec-9enoyl => 3 H+ + 2 S-Adenosyl-homocysteine + cyclopropane phosphatidylethanolamine dihexadec-9,10-cyclo-anoyl | cytosol | 2.1.1.79 | HFBJIN_20955 or HFBJIN_25540 | -
rxn08207_c0: cyclopropane fatty acid synthase (Phosphatidylglycerol, n-C16:0) | 2 S-Adenosyl-L-methionine + Phosphatidylglycerol dihexadec-9-enoyl => 2 H+ + 2 S-Adenosyl-homocysteine + cyclopropane phosphatidylglycerol dihexadec-9,10-cyclo-anoyl | cytosol | 2.1.1.79 | HFBJIN_20955 or HFBJIN_25540 | -
rxn08208_c0: cyclopropane fatty acid synthase (Phosphatidylethanolamine, n-C18:0) | 2 S-Adenosyl-L-methionine + phosphatidylethanolamine dioctadec-11-enoyl => 3 H+ + 2 S-Adenosyl-homocysteine + cyclopropane phosphatidylethanolamine dioctadec-11,12-cyclo-anoyl | cytosol | 2.1.1.79 | HFBJIN_20955 or HFBJIN_25540 | -
rxn08209_c0: cyclopropane fatty acid synthase (Phosphatidylglycerol, n-C18:0) | 2 S-Adenosyl-L-methionine + Phosphatidylglycerol dioctadec-11-enoyl => 2 H+ + 2 S-Adenosyl-homocysteine + cyclopropane phosphatidylglycerol dioctadec-11,12-cyclo-anoyl | cytosol | 2.1.1.79 | HFBJIN_20955 or HFBJIN_25540 | -
rxn08386_c0: enoyl-[acyl-carrier-protein] reductase (NADH) (n-C12:1) | H+ + NADH + trans-3-cis-5-dodecenoyl-[acyl-carrier protein] <=> NAD + cis-dodec-5-enoyl-[acyl-carrier protein] | cytosol | 1.3.1.9 | HFBJIN_10850 | -
rxn08390_c0: enoyl-[acyl-carrier-protein] reductase (NADH) (n-C14:1) | H+ + NADH + trans-3-cis-7-myristoleoyl-[acyl-carrier protein] <=> NAD + Tetradecenoyl-ACP | cytosol | 1.3.1.9 | HFBJIN_10850 | -
rxn08394_c0: enoyl-[acyl-carrier-protein] reductase (NADH) (n-C16:1) | H+ + NADH + trans-3-cis-9-palmitoleoyl-[acyl-carrier protein] <=> NAD + Hexadecenoyl-ACP | cytosol | 1.3.1.9 | HFBJIN_10850 | -
rxn08398_c0: enoyl-[acyl-carrier-protein] reductase (NADH) (n-C18:1) | H+ + NADH + trans-3-cis-11-vacceoyl-[acyl-carrier protein] <=> NAD + Octadecenoyl-ACP | cytosol | 1.3.1.9 | HFBJIN_10850 | -

Genes: HFBJIN_10850, HFBJIN_10905, HFBJIN_05810, HFBJIN_05830, HFBJIN_20365, HFBJIN_20955, HFBJIN_25540